One subsystem of . (ModelSEED/MicrobiomeNotebooks), a genome-scale metabolic model of Bacteroides caccae ATCC 43185: 38 reactions and 18 genes.
The model file names no subsystems; reactions are grouped by the subsystem or pathway that their identifiers have in BiGG, VMH, KEGG or MetaCyc, so a group may be only a fragment of its pathway.

- (R)-3-Hydroxyoctanoyl-[acyl-carrier protein] <=> H2O + (2E)-Octenoyl-[acp] in the cytosol. (3R)-3-Hydroxybutanoyl-[acyl-carrier-protein] hydro-lyase (EC 2.3.1.85, 2.3.1.86, 4.2.1.58), encoded by BGJBIG_07390.
- NADH + H+ + (2E)-Octenoyl-[acp] => NAD + Octanoyl-ACP in the cytosol. Octanoyl-[acyl-carrier protein]:malonyl-CoA C-acyltransferase(decarboxylating, oxoacyl- and enoyl-reducing) (EC 1.3.1.9, 2.3.1.86), encoded by BGJBIG_07315.
- H2O + Octanoyl-ACP => H+ + octanoate + ACP in the cytosol. fatty-acyl-ACP hydrolase (EC 3.1.2.-, 3.1.2.14), encoded by BGJBIG_18375.
- CoA + H+ + hexadecanoyl-acp <=> Palmitoyl-CoA + ACP in the cytosol. [Acyl-carrier-protein] acetyltransferase, encoded by BGJBIG_13430.
- H+ + Malonyl-CoA + ACP <=> CoA + Malonyl-acyl-carrierprotein- in the cytosol. Malonyl-CoA:[acyl-carrier-protein] S-malonyltransferase (EC 2.3.1.39, 2.3.1.85, 2.3.1.86), encoded by BGJBIG_13430 and BGJBIG_04375.
- Butyryl-ACP + Malonyl-acyl-carrierprotein- => CO2 + 3-Oxohexanoyl-[acp] + ACP in the cytosol. butyryl-[acyl-carrier protein]:malonyl-[acyl-carrier-protein] C-acyltransferase (decarboxylating) (EC 2.3.1.179, 2.3.1.180, 2.3.1.41), encoded by BGJBIG_05990 or BGJBIG_11905 or BGJBIG_04370.
- NADP + D-3-Hydroxyhexanoyl-[acp] <=> NADPH + 3-Oxohexanoyl-[acp] in the cytosol. (3R)-3-Hydroxyhexanoyl-[acyl-carrier-protein]:NADP+ oxidoreductase (EC 1.1.1.100, 2.3.1.85, 2.3.1.86), encoded by BGJBIG_05820 or BGJBIG_05820.
- Acetyl-CoA + ACP <=> CoA + Acetyl-ACP in the cytosol. acetyl-CoA:[acyl-carrier-protein] S-acetyltransferase (EC 2.3.1.179, 2.3.1.180, 2.3.1.38), encoded by BGJBIG_04375.
- Malonyl-acyl-carrierprotein- + Acetyl-ACP => CO2 + Acetoacetyl-ACP + ACP in the cytosol. Acyl-[acyl-carrier-protein]:malonyl-[acyl-carrier-protein] C-acyltransferase (decarboxylating) (EC 2.3.1.179, 2.3.1.180, 2.3.1.41), encoded by BGJBIG_05990 or BGJBIG_11905 or BGJBIG_04370.
- NADP + (R)-3-Hydroxybutanoyl-[acyl-carrier protein] <=> NADPH + Acetoacetyl-ACP in the cytosol. (3R)-3-Hydroxybutanoyl-[acyl-carrier protein]:NADP+ oxidoreductase (EC 1.1.1.100, 2.3.1.85, 2.3.1.86), encoded by BGJBIG_05820 or BGJBIG_05820.
- H+ + Hexanoyl-ACP + Malonyl-acyl-carrierprotein- => CO2 + 3-oxooctanoyl-acp + ACP in the cytosol. hexanoyl-[acyl-carrier protein]:malonyl-[acyl-carrier-protein] C-acyltransferase (decarboxylating) (EC 2.3.1.179, 2.3.1.180, 2.3.1.41), encoded by BGJBIG_05990 or BGJBIG_11905 or BGJBIG_04370.
- NADP + (R)-3-Hydroxyoctanoyl-[acyl-carrier protein] <=> NADPH + H+ + 3-oxooctanoyl-acp in the cytosol. (3R)-3-Hydroxyoctanoyl-[acyl-carrier-protein]:NADP+ oxidoreductase (EC 1.1.1.100, 2.3.1.85, 2.3.1.86), encoded by BGJBIG_05820 or BGJBIG_05820.
- Acetyl-CoA + Malonyl-acyl-carrierprotein- => CoA + CO2 + Acetoacetyl-ACP in the cytosol. FabH (EC 2.3.1.180), encoded by BGJBIG_05990 or BGJBIG_11905.
- Decanoyl-ACP + Malonyl-acyl-carrierprotein- => CO2 + 3-oxododecanoyl-acp + ACP in the cytosol. Decanoyl-[acyl-carrier protein]:malonyl-[acyl-carrier-protein] C-acyltransferase (decarboxylating) (EC 2.3.1.179, 2.3.1.180, 2.3.1.41), encoded by BGJBIG_05990 or BGJBIG_11905 or BGJBIG_04370.
- NADP + D-3-Hydroxydodecanoyl-[acp] <=> NADPH + 3-oxododecanoyl-acp in the cytosol. (3R)-3-Hydroxydodecanoyl-[acyl-carrier-protein]:NADP+ oxidoreductase (EC 1.1.1.100, 2.3.1.85, 2.3.1.86), encoded by BGJBIG_05820 or BGJBIG_05820.
- Dodecanoyl-ACP + Malonyl-acyl-carrierprotein- => CO2 + 3-oxotetradecanoyl-acp + ACP in the cytosol. dodecanoyl-[acyl-carrier-protein]:malonyl-[acyl-carrier-protein] C-acyltransferase (decarboxylating) (EC 2.3.1.179, 2.3.1.180, 2.3.1.41), encoded by BGJBIG_05990 or BGJBIG_11905 or BGJBIG_04370.
- NADP + HMA <=> NADPH + 3-oxotetradecanoyl-acp in the cytosol. (3R)-3-Hydroxytetradecanoyl-[acyl-carrier-protein]:NADP+ oxidoreductase (EC 1.1.1.100, 2.3.1.85, 2.3.1.86), encoded by BGJBIG_05820 or BGJBIG_05820.
- Myristoyl-ACP + Malonyl-acyl-carrierprotein- => CO2 + 3-oxohexadecanoyl-acp + ACP in the cytosol. Tetradecanoyl-[acyl-carrier protein]:malonyl-[acyl-carrier-protein] C-acyltransferase (decarboxylating) (EC 2.3.1.179, 2.3.1.180, 2.3.1.41), encoded by BGJBIG_05990 or BGJBIG_11905 or BGJBIG_04370.
- NADP + R-3-hydroxypalmitoyl-acyl-carrierprotein- <=> NADPH + 3-oxohexadecanoyl-acp in the cytosol. (3R)-3-Hydroxypalmitoyl-[acyl-carrier-protein]:NADP+ oxidoreductase (EC 1.1.1.100, 2.3.1.85, 2.3.1.86), encoded by BGJBIG_05820 or BGJBIG_05820.
- Octanoyl-ACP + Malonyl-acyl-carrierprotein- => CO2 + 3-oxodecanoyl-acp + ACP in the cytosol. Octanoyl-[acyl-carrier protein]:malonyl-[acyl-carrier-protein] C-acyltransferase (decarboxylating) (EC 2.3.1.179, 2.3.1.180, 2.3.1.41), encoded by BGJBIG_05990 or BGJBIG_11905 or BGJBIG_04370.
- NADP + (R)-3-Hydroxydecanoyl-[acyl-carrier protein] <=> NADPH + H+ + 3-oxodecanoyl-acp in the cytosol. (3R)-3-Hydroxydecanoyl-[acyl-carrier-protein]:NADP+ oxidoreductase (EC 1.1.1.100, 2.3.1.85, 2.3.1.86), encoded by BGJBIG_05820 or BGJBIG_05820.
- (R)-3-Hydroxybutanoyl-[acyl-carrier protein] <=> H2O + But-2-enoyl-[acyl-carrier protein] in the cytosol. (3R)-3-Hydroxybutanoyl-[acyl-carrier-protein] hydro-lyase (EC 4.2.1.58), encoded by BGJBIG_07390.
- NADH + 2 H+ + But-2-enoyl-[acyl-carrier protein] => NAD + Butyryl-ACP in the cytosol. Butyryl-[acyl-carrier protein]:malonyl-CoA C-acyltransferase(decarboxylating, oxoacyl- and enoyl-reducing) (EC 1.3.1.9, 2.3.1.86), encoded by BGJBIG_07315.
- HMA <=> H2O + (2E)-Tetradecenoyl-[acp] in the cytosol. (3R)-3-Hydroxypalmitoyl-[acyl-carrier-protein] hydro-lyase (EC 2.3.1.85, 2.3.1.86, 4.2.1.59), encoded by BGJBIG_07390.
- NADH + 2 H+ + (2E)-Tetradecenoyl-[acp] => NAD + Myristoyl-ACP in the cytosol. Tetradecanoyl-[acyl-carrier protein]:malonyl-CoA C-acyltransferase(decarboxylating, oxoacyl- and enoyl-reducing) (EC 1.3.1.9, 2.3.1.86), encoded by BGJBIG_07315.
- D-3-Hydroxyhexanoyl-[acp] <=> H2O + (2E)-Hexenoyl-[acp] in the cytosol. (3R)-3-Hydroxybutanoyl-[acyl-carrier-protein] hydro-lyase (EC 2.3.1.85, 2.3.1.86, 4.2.1.58), encoded by BGJBIG_07390.
- NADH + H+ + (2E)-Hexenoyl-[acp] => NAD + Hexanoyl-ACP in the cytosol. Hexanoyl-[acyl-carrier protein]:malonyl-CoA C-acyltransferase(decarboxylating, oxoacyl- and enoyl-reducing) (EC 1.3.1.9, 2.3.1.86), encoded by BGJBIG_07315.
- D-3-Hydroxydodecanoyl-[acp] <=> H2O + (2E)-Dodecenoyl-[acp] in the cytosol. (3R)-3-Hydroxybutanoyl-[acyl-carrier-protein] hydro-lyase (EC 2.3.1.85, 2.3.1.86, 4.2.1.58), encoded by BGJBIG_07390.
- NADH + 2 H+ + (2E)-Dodecenoyl-[acp] => NAD + Dodecanoyl-ACP in the cytosol. Dodecanoyl-[acyl-carrier protein]:malonyl-CoA C-acyltransferase(decarboxylating, oxoacyl- and enoyl-reducing) (EC 1.3.1.9, 2.3.1.86), encoded by BGJBIG_07315.
- H2O + Dodecanoyl-ACP => H+ + ddca + ACP in the cytosol. Dodecanoyl-[acyl-carrier-protein] hydrolase (EC 3.1.2.14, 3.1.2.21), encoded by BGJBIG_18375.
- ATP + Acetyl-CoA + H2CO3 => ADP + Phosphate + H+ + Malonyl-CoA in the cytosol. Acetyl-CoA:carbon-dioxide ligase (ADP-forming) (EC 6.4.1.2), encoded by BGJBIG_15705 or BGJBIG_17775 or BGJBIG_15715 or BGJBIG_17780 or BGJBIG_15715 or BGJBIG_17780.
- R-3-hydroxypalmitoyl-acyl-carrierprotein- <=> H2O + (2E)-Hexadecenoyl-[acp] in the cytosol. (3R)-3-Hydroxypalmitoyl-[acyl-carrier-protein] hydro-lyase (EC 2.3.1.85, 2.3.1.86, 4.2.1.61), encoded by BGJBIG_07390.
- NADH + H+ + (2E)-Hexadecenoyl-[acp] => NAD + hexadecanoyl-acp in the cytosol. Hexadecanoyl-[acyl-carrier protein]:malonyl-CoA C-acyltransferase(decarboxylating, oxoacyl- and enoyl-reducing) (EC 1.3.1.9, 2.3.1.86), encoded by BGJBIG_07315.
- H2O + hexadecanoyl-acp => Palmitate + ACP in the cytosol. Oleoyl-[acyl-carrier-protein] hydrolase (EC 2.3.1.85, 3.1.2.14), encoded by BGJBIG_18375.
- ATP + CoA + Palmitate => PPi + AMP + H+ + Palmitoyl-CoA in the cytosol. Palmitate:CoA ligase (AMP-forming) (EC 6.2.1.3), encoded by BGJBIG_00050 or BGJBIG_02210 or BGJBIG_05035 or BGJBIG_11400 or BGJBIG_12620.
- (R)-3-Hydroxydecanoyl-[acyl-carrier protein] <=> H2O + H+ + (2E)-Decenoyl-[acp] in the cytosol. (3R)-3-Hydroxybutanoyl-[acyl-carrier-protein] hydro-lyase (EC 2.3.1.85, 2.3.1.86, 4.2.1.58), encoded by BGJBIG_07390.
- NADH + 2 H+ + (2E)-Decenoyl-[acp] => NAD + Decanoyl-ACP in the cytosol. Decanoyl-[acyl-carrier protein]:malonyl-CoA C-acyltransferase(decarboxylating, oxoacyl- and enoyl-reducing) (EC 1.3.1.9, 2.3.1.86), encoded by BGJBIG_07315.
- H2O + Decanoyl-ACP => H+ + Decanoate + ACP in the cytosol. fatty-acyl-ACP hydrolase (EC 3.1.2.-, 3.1.2.14), encoded by BGJBIG_18375.

Subsystem: Fatty acid biosynthesis